Path2Models BMID000000141060: Pentose and glucuronate interconversions
Organism: Burkholderia pseudomallei (strain 668)
11 reactions and 28 genes.
The model assigns no subsystems; reactions are grouped by the KEGG pathway of their KEGG reaction, so a group may be only a fragment of its pathway. Arrows are two-way because the pipeline did not curate directions.

reaction | equation | compartment | EC | gene rule | PMID
D-Ribulose-5-phosphate 3-epimerase | D-xylulose 5-phosphate(2-) ⇌ D-ribulose 5-phosphate(2-) | intracellular | 5.1.3.1 | BURPS668_3554 or MetaCyc_GJ9C_3547_MONOMER | -
ATP:D-xylulose 5-phosphotransferase | H(+) + D-xylulose 5-phosphate(2-) + ADP ⇌ ATP + D-Xylulose | intracellular | 2.7.1.17 | BURPS668_0884 or BURPS668_A1745 or BURPS668_A2920 | -
D-arabinitol:NAD 4-oxidoreductase | H(+) + NADH(2-) + D-Xylulose ⇌ D-arabinitol + NAD(+) | intracellular | 1.1.1.11 | BURPS668_0885 | -
Xylitol:NAD+ 2-oxidoreductase (D-xylulose-forming) | H(+) + NADH(2-) + D-Xylulose ⇌ xylitol + NAD(+) | intracellular | 1.1.1.9 | BURPS668_A1742 | -
UDP-glucose:NAD+ 6-oxidoreductase | H2O + UDP-D-glucose(2-) + 2 NAD(+) ⇌ 3 H(+) + 2 NADH(2-) + UDP-alpha-D-glucuronate(3-) | intracellular | 1.1.1.22 | BURPS668_2878 or BURPS668_A2622 or MetaCyc_GJ9C_6541_MONOMER or MetaCyc_GJ9C_2872_MONOMER | -
D-Mannonate:NAD+ 5-oxidoreductase | H(+) + NADH(2-) + D-fructuronate ⇌ D-mannonate + NAD(+) | intracellular | 1.1.1.57 | BURPS668_A2094 | -
2-Dehydro-3-deoxy-D-gluconate:NAD+ 5-oxidoreductase | H(+) + NADH(2-) + 3-deoxy-D-glycero-hexo-2,5-diulosonate ⇌ 2-dehydro-3-deoxy-D-gluconate + NAD(+) | intracellular | 1.1.1.125, 1.1.1.127 | BURPS668_A0458 | -
D-altronate hydro-lyase (2-dehydro-3-deoxy-D-gluconate-forming) | H2O + 2-dehydro-3-deoxy-D-gluconate ⇌ D-altronate | intracellular | 4.2.1.7 | BURPS668_A1156 or MetaCyc_GJ9C_5123_MONOMER | -
Xylitol:NADP+ 4-oxidoreductase (L-xylulose-forming) | H(+) + NADPH + L-Xylulose ⇌ NADP(+) + xylitol | intracellular | 1.1.1.10 | BURPS668_1913 | -
2,5-dioxopentanoate:NADP+ 5-oxidoreductase | H2O + NADP(+) + 2,5-dioxopentanoate ⇌ 2 H(+) + 2-oxoglutarate + NADPH | intracellular | 1.2.1.-, 1.2.1.26, 1.2.1.3 | BURPS668_1077 or BURPS668_2129 or BURPS668_3936 or BURPS668_A0531 or BURPS668_A2080 or MetaCyc_GJ9C_4483_MONOMER | -
UTP:alpha-D-glucose-1-phosphate uridylyltransferase | H(+) + diphosphate(3-) + UDP-D-glucose(2-) ⇌ H(+) + UTP (3-) + alpha-D-glucose 1-phosphate(2-) | intracellular | 2.7.7.9 | BURPS668_1668 or BURPS668_3209 or BURPS668_A2422 or MetaCyc_GJ9C_6344_MONOMER or MetaCyc_GJ9C_1665_MONOMER or MetaCyc_GJ9C_3202_MONOMER | -

Genes: BURPS668_3554, MetaCyc_GJ9C_3547_MONOMER, BURPS668_0885, BURPS668_0884, BURPS668_A1745, BURPS668_A2920, BURPS668_A1742, BURPS668_1913, BURPS668_1668, BURPS668_3209, BURPS668_A2422, MetaCyc_GJ9C_6344_MONOMER, MetaCyc_GJ9C_1665_MONOMER, MetaCyc_GJ9C_3202_MONOMER, BURPS668_2878, BURPS668_A2622, MetaCyc_GJ9C_6541_MONOMER, MetaCyc_GJ9C_2872_MONOMER, BURPS668_A2094, BURPS668_A1156, MetaCyc_GJ9C_5123_MONOMER, BURPS668_A0458, BURPS668_1077, BURPS668_2129, BURPS668_3936, BURPS668_A0531, BURPS668_A2080, MetaCyc_GJ9C_4483_MONOMER